# Cardiolipin Biosynthesis CL(16:1(9Z)/22:6(4Z,7Z,10Z,13Z,16Z,19Z)/22:5(4Z,7Z,10Z,13Z,16Z)/16:1(9Z)) (SMP0069360, PW070373)

Organism: Mus musculus
Category: Metabolic

## Summary
Cardiolipin (CL) is an important component of the inner mitochondrial membrane where it constitutes about 20% of the total lipid composition. It is essential for the optimal function of numerous enzymes that are involved in mitochondrial energy metabolism (Wikipedia). Cardiolipin biosynthesis occurs mainly in the mitochondria, but there also exists an alternative synthesis route for CDP-diacylglycerol that takes place in the endoplasmic reticulum. This second route may supplement this pathway. All membrane-localized enzymes are coloured dark green in the image. First, dihydroxyacetone phosphate (or glycerone phosphate) from glycolysis is used by the cytosolic enzyme glycerol-3-phosphate dehydrogenase [NAD(+)] to synthesize sn-glycerol 3-phosphate. Second, the mitochondrial outer membrane enzyme glycerol-3-phosphate acyltransferase esterifies an acyl-group to the sn-1 position of sn-glycerol 3-phosphate to form 1-acyl-sn-glycerol 3-phosphate (lysophosphatidic acid or LPA). Third, the enzyme 1-acyl-sn-glycerol-3-phosphate acyltransferase converts LPA into phosphatidic acid (PA or 1,2-diacyl-sn-glycerol 3-phosphate) by esterifying an acyl-group to the sn-2 position of the glycerol backbone. PA is then transferred to the inner mitochondrial membrane to continue cardiolipin synthesis. Fourth, magnesium-dependent phosphatidate cytidylyltransferase catalyzes the conversion of PA into CDP-diacylglycerol. Fifth, CDP-diacylglycerol--glycerol-3-phosphate 3-phosphatidyltransferase synthesizes phosphatidylglycerophosphate (PGP). Sixth, phosphatidylglycerophosphatase and protein-tyrosine phosphatase dephosphorylates PGP to form phosphatidylglycerol (PG). Last, cardiolipin synthase catalyzes the synthesis of cardiolipin by transferring a phosphatidyl group from a second CDP-diacylglycerol to PG. It requires a divalent metal cation cofactor.

## Reactions
1. NADH + Dihydroxyacetone phosphate + Hydrogen Ion => NAD + Glycerol 3-phosphate; enzyme: Glycerol-3-phosphate dehydrogenase [NAD(+)], cytoplasmic (Gpd1)
2. Palmitoleyl-CoA + Glycerol 3-phosphate => Coenzyme A + LPA(16:1(9Z)/0:0); enzyme: Glycerol-3-phosphate acyltransferase 1, mitochondrial (Gpam)
3. Docosahexaenoyl-CoA + LPA(16:1(9Z)/0:0) => Coenzyme A + PA(16:1(9Z)/22:6(4Z,7Z,10Z,13Z,16Z,19Z)); enzyme: 1-acyl-sn-glycerol-3-phosphate acyltransferase epsilon (Agpat5)
4. Transport: PA(16:1(9Z)/22:6(4Z,7Z,10Z,13Z,16Z,19Z)) [Mitochondrial Outer Membrane] => PA(16:1(9Z)/22:6(4Z,7Z,10Z,13Z,16Z,19Z)) [Mitochondrial Inner Membrane]
5. PA(16:1(9Z)/22:6(4Z,7Z,10Z,13Z,16Z,19Z)) + Cytidine triphosphate => CDP-DG(16:1(9Z)/22:6(4Z,7Z,10Z,13Z,16Z,19Z)) + Pyrophosphate; enzyme: Phosphatidate cytidylyltransferase 2 (Cds2); EC 2.7.7.41
6. CDP-DG(16:1(9Z)/22:6(4Z,7Z,10Z,13Z,16Z,19Z)) + Glycerol 3-phosphate => PGP(16:1(9Z)/22:6(4Z,7Z,10Z,13Z,16Z,19Z)) + Cytidine monophosphate; enzyme: CDP-diacylglycerol--glycerol-3-phosphate 3-phosphatidyltransferase, mitochondrial (Pgs1); EC 2.7.8.5
7. PGP(16:1(9Z)/22:6(4Z,7Z,10Z,13Z,16Z,19Z)) + Water => PG(16:1(9Z)/22:6(4Z,7Z,10Z,13Z,16Z,19Z)) + Phosphate; enzyme: Phosphatidylglycerophosphatase and protein-tyrosine phosphatase 1 (Ptpmt1)
8. CDP-DG(22:5(4Z,7Z,10Z,13Z,16Z)/16:1(9Z)) + PG(16:1(9Z)/22:6(4Z,7Z,10Z,13Z,16Z,19Z)) => Cytidine monophosphate + CL(16:1(9Z)/22:6(4Z,7Z,10Z,13Z,16Z,19Z)/22:5(4Z,7Z,10Z,13Z,16Z)/16:1(9Z)); enzyme: Cardiolipin synthase (CMP-forming) (Crls1)

## Linked pathways
Glycolysis via Dihydroxyacetone phosphate

## Proteins
Glycerol-3-phosphate acyltransferase 1, mitochondrial (Gpam, Q61586); Phosphatidylglycerophosphatase and protein-tyrosine phosphatase 1 (Ptpmt1, Q66GT5); CDP-diacylglycerol--glycerol-3-phosphate 3-phosphatidyltransferase, mitochondrial (Pgs1, Q8BHF7); Phosphatidate cytidylyltransferase 2 (Cds2, Q99L43); 1-acyl-sn-glycerol-3-phosphate acyltransferase epsilon (Agpat5, Q9D1E8); Cardiolipin synthase (CMP-forming) (Crls1, Q80ZM8); Glycerol-3-phosphate dehydrogenase [NAD(+)], cytoplasmic (Gpd1, P13707)

## Metabolites
CDP-DG(16:1(9Z)/22:6(4Z,7Z,10Z,13Z,16Z,19Z)); CDP-DG(22:5(4Z,7Z,10Z,13Z,16Z)/16:1(9Z)); CL(16:1(9Z)/22:6(4Z,7Z,10Z,13Z,16Z,19Z)/22:5(4Z,7Z,10Z,13Z,16Z)/16:1(9Z)); Coenzyme A; Cytidine monophosphate; Cytidine triphosphate; Dihydroxyacetone phosphate; Docosahexaenoyl-CoA; Glycerol 3-phosphate; Hydrogen Ion; LPA(16:1(9Z)/0:0); NAD; NADH; PA(16:1(9Z)/22:6(4Z,7Z,10Z,13Z,16Z,19Z)); PG(16:1(9Z)/22:6(4Z,7Z,10Z,13Z,16Z,19Z)); PGP(16:1(9Z)/22:6(4Z,7Z,10Z,13Z,16Z,19Z)); Palmitoleyl-CoA; Phosphate; Pyrophosphate; Water